# Biosynthesis of nucleotide sugars - Aeromonas veronii B565
KEGG pathway avr01250
Organism: Aeromonas veronii B565 (Prokaryotes > Bacteria > other Gammaproteobacteria > Aeromonas)
Derived from the reference map by orthology, which does not show that the pathway is active here.
Class: Pathway map

UDP-MurNAc biosynthesis, Fru-6P => UDP-MurNAc (module M00995, complete in this genome):
Step 1: D-Fructose 6-phosphate => D-Glucosamine 6-phosphate. L-Glutamine + D-Fructose 6-phosphate <=> L-Glutamate + D-Glucosamine 6-phosphate (R00768, EC 2.6.1.16). Catalysed by glutamine---fructose-6-phosphate transaminase (isomerizing): B565_3996.
Step 2: D-Glucosamine 6-phosphate => alpha-D-Glucosamine 1-phosphate. alpha-D-Glucosamine 1-phosphate <=> D-Glucosamine 6-phosphate (R02060, EC 5.4.2.10). Catalysed by phosphoglucosamine mutase: B565_3193.
Step 3: alpha-D-Glucosamine 1-phosphate => N-Acetyl-alpha-D-glucosamine 1-phosphate. Acetyl-CoA + alpha-D-Glucosamine 1-phosphate <=> CoA + N-Acetyl-alpha-D-glucosamine 1-phosphate (R05332, EC 2.3.1.157). Catalysed by bifunctional UDP-N-acetylglucosamine pyrophosphorylase / glucosamine-1-phosphate N-acetyltransferase: B565_4003.
Step 4: N-Acetyl-alpha-D-glucosamine 1-phosphate => UDP-N-acetyl-alpha-D-glucosamine. UTP + N-Acetyl-alpha-D-glucosamine 1-phosphate <=> Diphosphate + UDP-N-acetyl-alpha-D-glucosamine (R00416, EC 2.7.7.23). Catalysed by bifunctional UDP-N-acetylglucosamine pyrophosphorylase / glucosamine-1-phosphate N-acetyltransferase: B565_4003.
Step 5: UDP-N-acetyl-alpha-D-glucosamine => UDP-N-acetyl-3-(1-carboxyvinyl)-D-glucosamine. Phosphoenolpyruvate + UDP-N-acetyl-alpha-D-glucosamine <=> UDP-N-acetyl-3-(1-carboxyvinyl)-D-glucosamine + Orthophosphate (R00660, EC 2.5.1.7). Catalysed by UDP-N-acetylglucosamine 1-carboxyvinyltransferase: B565_0293.
Step 6: UDP-N-acetyl-3-(1-carboxyvinyl)-D-glucosamine => UDP-N-acetylmuramate. UDP-N-acetylmuramate + NAD+ <=> UDP-N-acetyl-3-(1-carboxyvinyl)-D-glucosamine + NADH + H+ (R03191, EC 1.3.1.98). Catalysed by UDP-N-acetylmuramate dehydrogenase: B565_3738. Alternatively: UDP-N-acetylmuramate + NADP+ <=> UDP-N-acetyl-3-(1-carboxyvinyl)-D-glucosamine + NADPH + H+ (R03192, EC 1.3.1.98). Catalysed by UDP-N-acetylmuramate dehydrogenase: B565_3738.

ADP-LDmanHep biosynthesis, sedoheptulose-7P => ADP-LDmanHep (module M00064, complete in this genome):
Step 1: Sedoheptulose 7-phosphate <=> D-glycero-beta-D-manno-Heptose 7-phosphate (R05645, EC 5.3.1.28). Catalysed by D-sedoheptulose 7-phosphate isomerase: B565_1195.
Step 2: D-glycero-beta-D-manno-Heptose 7-phosphate => D-glycero-beta-D-manno-Heptose 1,7-bisphosphate. ATP + D-glycero-beta-D-manno-Heptose 7-phosphate <=> ADP + D-glycero-beta-D-manno-Heptose 1,7-bisphosphate (R05646, EC 2.7.1.167). Catalysed by D-beta-D-heptose 7-phosphate kinase / D-beta-D-heptose 1-phosphate adenosyltransferase: B565_0506.
Step 3: D-glycero-beta-D-manno-Heptose 1,7-bisphosphate => D-glycero-beta-D-manno-Heptose 1-phosphate. D-glycero-beta-D-manno-Heptose 1,7-bisphosphate + H2O <=> D-glycero-beta-D-manno-Heptose 1-phosphate + Orthophosphate (R05647, EC 3.1.3.82). Catalysed by D-glycero-D-manno-heptose 1,7-bisphosphate phosphatase: B565_3716.
Step 4: D-glycero-beta-D-manno-Heptose 1-phosphate => ADP-D-glycero-beta-D-manno-heptose. ATP + D-glycero-beta-D-manno-Heptose 1-phosphate <=> Diphosphate + ADP-D-glycero-beta-D-manno-heptose (R05644, EC 2.7.7.70). Catalysed by D-beta-D-heptose 7-phosphate kinase / D-beta-D-heptose 1-phosphate adenosyltransferase: B565_0506.
Step 5: ADP-D-glycero-beta-D-manno-heptose <=> ADP-L-glycero-beta-D-manno-heptose (R05176, EC 5.1.3.20). Catalysed by ADP-L-glycero-D-manno-heptose 6-epimerase: B565_0064.

CMP-KDO biosynthesis, ribulose-5P => CMP-KDO (module M00063, complete in this genome):
Step 1: D-Ribulose 5-phosphate => D-Arabinose 5-phosphate. D-Arabinose 5-phosphate <=> D-Ribulose 5-phosphate (R01530, EC 5.3.1.13). Catalysed by arabinose-5-phosphate isomerase: B565_0300.
Step 2: D-Arabinose 5-phosphate => 3-Deoxy-D-manno-octulosonate 8-phosphate. 3-Deoxy-D-manno-octulosonate 8-phosphate + Orthophosphate <=> Phosphoenolpyruvate + D-Arabinose 5-phosphate + H2O (R03254, EC 2.5.1.55). Catalysed by 2-dehydro-3-deoxyphosphooctonate aldolase (KDO 8-P synthase): B565_1006.
Step 3: 3-Deoxy-D-manno-octulosonate 8-phosphate => 3-Deoxy-D-manno-octulosonate. 3-Deoxy-D-manno-octulosonate 8-phosphate + H2O <=> 3-Deoxy-D-manno-octulosonate + Orthophosphate (R03350, EC 3.1.3.45). Catalysed by 3-deoxy-D-manno-octulosonate 8-phosphate phosphatase (KDO 8-P phosphatase): B565_0301.
Step 4: 3-Deoxy-D-manno-octulosonate => CMP-3-deoxy-D-manno-octulosonate. CTP + 3-Deoxy-D-manno-octulosonate <=> Diphosphate + CMP-3-deoxy-D-manno-octulosonate (R03351, EC 2.7.7.38). Catalysed by 3-deoxy-manno-octulosonate cytidylyltransferase (CMP-KDO synthetase): B565_2489.

UDP-Glc biosynthesis, Glc => UDP-Glc (module M00549, complete in this genome):
Step 1: alpha-D-Glucose => alpha-D-Glucose 6-phosphate. ATP + alpha-D-Glucose <=> ADP + alpha-D-Glucose 6-phosphate (R01786, EC 2.7.1.2). Catalysed by glucokinase: B565_1092. Alternatively: Polyphosphate + alpha-D-Glucose <=> Polyphosphate + alpha-D-Glucose 6-phosphate (R02189, EC 2.7.1.63). Catalysed by polyphosphate glucokinase: B565_3321.
Step 2: alpha-D-Glucose 6-phosphate => D-Glucose 1-phosphate. D-Glucose 1-phosphate <=> alpha-D-Glucose 6-phosphate (R00959, EC 5.4.2.2). Catalysed by phosphoglucomutase: B565_2659.
Step 3: D-Glucose 1-phosphate => UDP-glucose. UTP + D-Glucose 1-phosphate <=> Diphosphate + UDP-glucose (R00289, EC 2.7.7.9). Catalysed by UTP--glucose-1-phosphate uridylyltransferase: B565_1535, B565_3350.

dTDP-L-Rha biosynthesis, Glc-1P => dTDP-L-Rha (module M00793, complete in this genome):
Step 1: D-Glucose 1-phosphate => dTDP-glucose. dTTP + D-Glucose 1-phosphate <=> Diphosphate + dTDP-glucose (R02328, EC 2.7.7.24). Catalysed by glucose-1-phosphate thymidylyltransferase: B565_1538.
Step 2: dTDP-glucose => dTDP-4-oxo-6-deoxy-D-glucose. dTDP-glucose <=> dTDP-4-oxo-6-deoxy-D-glucose + H2O (R06513, EC 4.2.1.46). Catalysed by dTDP-glucose 4,6-dehydratase: B565_1536.
Step 3: dTDP-4-oxo-6-deoxy-D-glucose <=> dTDP-4-dehydro-beta-L-rhamnose (R06514, EC 5.1.3.13). Catalysed by dTDP-4-dehydrorhamnose 3,5-epimerase: B565_1539.
Step 4: dTDP-4-dehydro-beta-L-rhamnose => dTDP-L-rhamnose. dTDP-L-rhamnose + NADP+ <=> dTDP-4-dehydro-beta-L-rhamnose + NADPH + H+ (R02777, EC 1.1.1.133). Catalysed by dTDP-4-dehydrorhamnose reductase: B565_1537.

UDP-L-FucNAc biosynthesis, UDP-GlcNAc => UDP-L-FucNAc (module M00923, complete in this genome):
Step 1: UDP-N-acetyl-alpha-D-glucosamine => UDP-2-acetamido-2,6-dideoxy-beta-L-arabino-hexos-4-ulose. UDP-N-acetyl-alpha-D-glucosamine <=> UDP-2-acetamido-2,6-dideoxy-beta-L-arabino-hexos-4-ulose + H2O (R09697, EC 4.2.1.115). Catalysed by UDP-N-acetylglucosamine 4,6-dehydratase: B565_2781; UDP-N-acetylglucosamine 4,6-dehydratase: B565_2795.
Step 2: UDP-2-acetamido-2,6-dideoxy-beta-L-arabino-hexos-4-ulose <=> UDP-2-acetamido-2,6-dideoxy-beta-L-lyxo-4-hexulose (R12553, EC 1.1.1.367). Catalysed by UDP-2-acetamido-2,6-beta-L-arabino-hexul-4-ose reductase: B565_2780.
Step 3: UDP-2-acetamido-2,6-dideoxy-beta-L-lyxo-4-hexulose => UDP-2-acetamido-2,6-dideoxy-beta-L-talose. UDP-2-acetamido-2,6-dideoxy-beta-L-lyxo-4-hexulose + NADPH + H+ <=> UDP-2-acetamido-2,6-dideoxy-beta-L-talose + NADP+ (R12552, EC 1.1.1.367). Catalysed by UDP-2-acetamido-2,6-beta-L-arabino-hexul-4-ose reductase: B565_2780.
Step 4: UDP-2-acetamido-2,6-dideoxy-beta-L-talose <=> UDP-N-acetyl-beta-L-fucosamine (R10676, EC 5.1.3.28). Catalysed by UDP-N-acetyl-L-fucosamine synthase: B565_2779.

UDP-MurNAc biosynthesis, anhMurNAc => UDP-MurNAc (module M00996, complete in this genome):
Step 1: 1,6-Anhydro-N-acetyl-beta-muramate => N-Acetylmuramic acid 6-phosphate. ATP + 1,6-Anhydro-N-acetyl-beta-muramate + H2O <=> ADP + N-Acetylmuramic acid 6-phosphate (R12755, EC 2.7.1.170). Catalysed by anhydro-N-acetylmuramic acid kinase: B565_3019.
Step 2: N-Acetylmuramic acid 6-phosphate => N-Acetylmuramate. N-Acetylmuramic acid 6-phosphate + H2O <=> N-Acetylmuramate + Orthophosphate (R11785, EC 3.1.3.105). Catalysed by N-acetyl-D-muramate 6-phosphate phosphatase: B565_1908.
Step 3: N-Acetylmuramate => N-Acetylmuramic acid alpha-1-phosphate. N-Acetylmuramate + ATP <=> N-Acetylmuramic acid alpha-1-phosphate + ADP (R11024, EC 2.7.1.221). Catalysed by N-acetylmuramate 1-kinase: B565_3295.
Step 4: N-Acetylmuramic acid alpha-1-phosphate => UDP-N-acetylmuramate. N-Acetylmuramic acid alpha-1-phosphate + UTP <=> UDP-N-acetylmuramate + Diphosphate (R11025, EC 2.7.7.99). Catalysed by N-acetyl-alpha-D-muramate 1-phosphate uridylyltransferase: B565_3294.

UDP-QuiNAc biosynthesis, UDP-GlcNAc => UDP-QuiNAc (module M01009, complete in this genome):
Step 1: UDP-N-acetyl-alpha-D-glucosamine => UDP-2-acetamido-4-dehydro-2,6-dideoxyglucose. UDP-N-acetyl-alpha-D-glucosamine <=> UDP-2-acetamido-4-dehydro-2,6-dideoxyglucose + H2O (R10266, EC 4.2.1.135). Catalysed by UDP-N-acetylglucosamine 4,6-dehydratase: B565_2775; UDP-N-acetylglucosamine 4,6-dehydratase: B565_2795.
Step 2: UDP-2-acetamido-4-dehydro-2,6-dideoxyglucose => UDP-2-acetamido-2,6-dideoxy-alpha-D-glucose. UDP-2-acetamido-4-dehydro-2,6-dideoxyglucose + NADPH + H+ <=> UDP-2-acetamido-2,6-dideoxy-alpha-D-glucose + NADP+ (R12556, EC 1.1.1.426). Catalysed by UDP-N-acetyl-alpha-D-quinovosamine dehydrogenase: B565_2777. Alternatively: UDP-2-acetamido-4-dehydro-2,6-dideoxyglucose + NADH + H+ <=> UDP-2-acetamido-2,6-dideoxy-alpha-D-glucose + NAD+ (R12760, EC 1.1.1.426). Catalysed by UDP-N-acetyl-alpha-D-quinovosamine dehydrogenase: B565_2777.

UDP-Gal biosynthesis, Gal => UDP-Gal (module M00554, complete in this genome):
Step 1: alpha-D-Galactose => alpha-D-Galactose 1-phosphate. ATP + alpha-D-Galactose <=> ADP + alpha-D-Galactose 1-phosphate (R01092, EC 2.7.1.6). Catalysed by galactokinase: B565_0107.
Step 2: alpha-D-Galactose 1-phosphate => UDP-alpha-D-galactose. UDP-glucose + alpha-D-Galactose 1-phosphate <=> D-Glucose 1-phosphate + UDP-alpha-D-galactose (R00955, EC 2.7.7.12). Catalysed by UDPglucose--hexose-1-phosphate uridylyltransferase: B565_0108.

UDP-GlcA/GalA biosynthesis, UDP-Glc => UDP-GlcA => UDP-GalA (module M00999, complete in this genome):
Step 1: UDP-glucose => UDP-glucuronate. UDP-glucose + H2O + 2 NAD+ <=> UDP-glucuronate + 2 NADH + 2 H+ (R00286, EC 1.1.1.22). Catalysed by UDPglucose 6-dehydrogenase: B565_1532, B565_3267.
Step 2: UDP-glucuronate <=> UDP-D-galacturonate (R01385, EC 5.1.3.6). Catalysed by UDP-glucuronate 4-epimerase: B565_3268.

CMP-8eLeg5Ac7Ac biosynthesis, UDP-GlcNAc => CMP-8eLeg5Ac7Ac (module M01008, partly present):
Step 1: UDP-N-acetyl-alpha-D-glucosamine => UDP-2-acetamido-2,6-dideoxy-beta-L-arabino-hexos-4-ulose. Reaction R09697 (B565_2781, B565_2795), as in step 1 of module M00923.
Step 2: UDP-2-acetamido-2,6-dideoxy-beta-L-arabino-hexos-4-ulose => UDP-4-amino-4,6-dideoxy-N-acetyl-beta-L-idosamine. UDP-2-acetamido-2,6-dideoxy-beta-L-arabino-hexos-4-ulose + L-Glutamate <=> UDP-4-amino-4,6-dideoxy-N-acetyl-beta-L-idosamine + 2-Oxoglutarate (R12606, EC 2.6.1.-). Catalysed by UDP-4-amino-4,6-dideoxy-N-acetyl-beta-L-idosamine transaminase / UDP-N-acetylbacillosamine transaminase: B565_2794.
Step 3: UDP-4-amino-4,6-dideoxy-N-acetyl-beta-L-idosamine => UDP-2,4-diacetamido-2,4,6-trideoxy-beta-L-idose. UDP-4-amino-4,6-dideoxy-N-acetyl-beta-L-idosamine + Acetyl-CoA <=> UDP-2,4-diacetamido-2,4,6-trideoxy-beta-L-idose + CoA (R12561, EC 2.3.1.-). Catalysed by UDP-4-amino-4,6-dideoxy-N-acetyl-beta-L-idosamine acetyltransferase: B565_2791.
Step 4: UDP-2,4-diacetamido-2,4,6-trideoxy-beta-L-idose <=> UDP-2,4-diacetamido-2,4,6-trideoxy-beta-L-gulose (R12563, EC 5.1.3.-). Catalysed by UDP-2,4-diacetamido-2,4,6-trideoxy-beta-L-idose 2-epimerase: B565_2793.
Step 5: UDP-2,4-diacetamido-2,4,6-trideoxy-beta-L-gulose => 2,4-Diacetamido-2,4,6-trideoxy-beta-L-gulose. UDP-2,4-diacetamido-2,4,6-trideoxy-beta-L-gulose + H2O <=> 2,4-Diacetamido-2,4,6-trideoxy-beta-L-gulose + UDP (R12564, EC 3.6.1.-). Catalysed by UDP-2,4-diacetamido-2,4,6-trideoxy-beta-L-gulopyranose hydrolase / UDP-2-acetamido-4-(D-alanylamino)-2,4,6-trideoxy-alpha-D-mannopyranose hydrolase: B565_2790.
Step 6: 2,4-Diacetamido-2,4,6-trideoxy-beta-L-gulose => 5,7-Diacetamido-3,5,7,9-tetradeoxy-L-glycero-D-galacto-non-2-ulosonic acid. 2,4-Diacetamido-2,4,6-trideoxy-beta-L-gulose + Phosphoenolpyruvate + H2O <=> 5,7-Diacetamido-3,5,7,9-tetradeoxy-L-glycero-D-galacto-non-2-ulosonic acid + Orthophosphate (R12565, EC 2.5.1.-). Catalysed by 2,4-diacetamido-2,4,6-trideoxy-beta-L-gulose transferase: B565_2792.
Step 7: 5,7-Diacetamido-3,5,7,9-tetradeoxy-L-glycero-D-galacto-non-2-ulosonic acid => CMP-5,7-diacetamido-3,5,7,9-tetradeoxy-L-glycero-D-galacto-non-2-ulosonic acid. Reaction R12568. No gene is listed for this step.

GDP-DDmanHep biosynthesis, sedoheptulose-7P => GDP-DDmanHep (module M01028, partly present):
Step 1: Sedoheptulose 7-phosphate <=> D-glycero-alpha-D-manno-Heptose 7-phosphate (R09769, EC 5.3.1.28). Catalysed by D-sedoheptulose 7-phosphate isomerase: B565_1195.
Step 2: D-glycero-alpha-D-manno-Heptose 7-phosphate => D-glycero-alpha-D-manno-Heptose 1,7-bisphosphate. Reaction R09770. No gene is listed for this step.
Step 3: D-glycero-alpha-D-manno-Heptose 1,7-bisphosphate => D-glycero-alpha-D-manno-Heptose 1-phosphate. D-glycero-alpha-D-manno-Heptose 1,7-bisphosphate + H2O <=> D-glycero-alpha-D-manno-Heptose 1-phosphate + Orthophosphate (R09771, EC 3.1.3.83). Catalysed by D-glycero-D-manno-heptose 1,7-bisphosphate phosphatase: B565_3716.
Step 4: D-glycero-alpha-D-manno-Heptose 1-phosphate => GDP-D-glycero-alpha-D-manno-heptose. Reaction R09772. No gene is listed for this step.

Further reactions:
UDP-2-acetamido-4-dehydro-2,6-dideoxyglucose => UDP-2-acetamido-4-amino-2,4,6-trideoxy-alpha-D-glucose. UDP-2-acetamido-4-amino-2,4,6-trideoxy-alpha-D-glucose + 2-Oxoglutarate <=> UDP-2-acetamido-4-dehydro-2,6-dideoxyglucose + L-Glutamate (R04529, EC 2.6.1.34). Catalysed by UDP-4-amino-4,6-dideoxy-N-acetyl-beta-L-idosamine transaminase / UDP-N-acetylbacillosamine transaminase: B565_2794.
UDP-2-acetamido-4-(D-alanylamino)-2,4,6-trideoxy-alpha-D-mannopyranose => 2-Acetamido-4-(D-alanylamino)-2,4,6-trideoxy-D-mannopyranose. UDP-2-acetamido-4-(D-alanylamino)-2,4,6-trideoxy-alpha-D-mannopyranose + H2O <=> 2-Acetamido-4-(D-alanylamino)-2,4,6-trideoxy-D-mannopyranose + UDP (R12559, EC 3.6.1.-). Catalysed by UDP-2,4-diacetamido-2,4,6-trideoxy-beta-L-gulopyranose hydrolase / UDP-2-acetamido-4-(D-alanylamino)-2,4,6-trideoxy-alpha-D-mannopyranose hydrolase: B565_2790.
D-Fructose 6-phosphate <=> D-Mannose 6-phosphate. D-Mannose 6-phosphate <=> D-Fructose 6-phosphate (R00772, EC 5.3.1.8). Catalysed by mannose-6-phosphate isomerase: B565_1367.
UDP-glucose <=> UDP-alpha-D-galactose (R00291, EC 5.1.3.2). Catalysed by UDP-glucose 4-epimerase: B565_0109, B565_0679.
D-Glucose 1-phosphate => ADP-glucose. ATP + D-Glucose 1-phosphate <=> Diphosphate + ADP-glucose (R00948, EC 2.7.7.27). Catalysed by glucose-1-phosphate adenylyltransferase: B565_1417, B565_2263, B565_3576.
alpha-D-Glucose 6-phosphate <=> D-Fructose 6-phosphate (R13199, EC 5.3.1.9). Catalysed by glucose-6-phosphate isomerase: B565_3923.
N-Acetyl-D-glucosamine => N-Acetyl-alpha-D-glucosamine 1-phosphate. N-Acetyl-D-glucosamine + ATP <=> N-Acetyl-alpha-D-glucosamine 1-phosphate + ADP (R08968, EC 2.7.1.162, 2.7.1.-). Catalysed by N-acetylmuramate 1-kinase: B565_3295.
D-Fructose => D-Fructose 6-phosphate. ATP + D-Fructose <=> ADP + D-Fructose 6-phosphate (R00760, EC 2.7.1.4). Catalysed by fructokinase: B565_0758, B565_2760.

Modules complete in this genome:
CMP-KDO biosynthesis, ribulose-5P => CMP-KDO (M00063)
ADP-LDmanHep biosynthesis, sedoheptulose-7P => ADP-LDmanHep (M00064)
UDP-Glc biosynthesis, Glc => UDP-Glc (M00549)
UDP-Gal biosynthesis, Gal => UDP-Gal (M00554)
dTDP-L-Rha biosynthesis, Glc-1P => dTDP-L-Rha (M00793)
UDP-L-FucNAc biosynthesis, UDP-GlcNAc => UDP-L-FucNAc (M00923)
UDP-GlcNAc biosynthesis, prokaryotes, Fru-6P => UDP-GlcNAc (M00909)
UDP-MurNAc biosynthesis, Fru-6P => UDP-MurNAc (M00995)
UDP-GlcA/GalA biosynthesis, UDP-Glc => UDP-GlcA => UDP-GalA (M00999)
UDP-QuiNAc biosynthesis, UDP-GlcNAc => UDP-QuiNAc (M01009)
UDP-MurNAc biosynthesis, anhMurNAc => UDP-MurNAc (M00996)
